A KEGG organism pathway
Organism: Bifidobacterium choerinum (Prokaryotes > Bacteria > Actinomycetota > Bifidobacterium) (part 2 of 4)
Projected from a reference pathway through KEGG orthologs, so not all of it need apply to this organism.

Reaction sequence 16:
Step 4: (S)-1-Pyrroline-5-carboxylate <=> L-Proline. L-Proline + NADP+ <=> (S)-1-Pyrroline-5-carboxylate + NADPH + H+ (R01251, EC 1.5.1.2). Catalysed by pyrroline-5-carboxylate reductase: BcFMB_08225.

Reaction sequence 17:
Step 1: Carbamoyl phosphate + L-Ornithine <=> L-Citrulline. Carbamoyl phosphate + L-Ornithine <=> Orthophosphate + L-Citrulline (R01398, EC 2.1.3.3). Catalysed by ornithine carbamoyltransferase: BcFMB_05990.
Step 2: L-Citrulline + L-Aspartate <=> N-(L-Arginino)succinate. ATP + L-Citrulline + L-Aspartate <=> AMP + Diphosphate + N-(L-Arginino)succinate (R01954, EC 6.3.4.5). Catalysed by argininosuccinate synthase: BcFMB_06000.
Step 3: N-(L-Arginino)succinate <=> L-Arginine + Fumarate. N-(L-Arginino)succinate <=> Fumarate + L-Arginine (R01086, EC 4.3.2.1). Catalysed by argininosuccinate lyase: BcFMB_06005.

Reaction sequence 18:
Step 1: Acetyl-CoA <=> Acetyl phosphate. Acetyl-CoA + Orthophosphate <=> CoA + Acetyl phosphate (R00230, EC 2.3.1.8). Catalysed by phosphate acetyltransferase: BcFMB_06540.
Step 2: Acetyl phosphate <=> Acetate. ATP + Acetate <=> ADP + Acetyl phosphate (R00315, EC 2.7.2.1). Catalysed by acetate kinase: BcFMB_06535.

Reaction sequence 19:
Step 1: Starch <=> D-Glucose 1-phosphate. Starch + Orthophosphate <=> Amylose + D-Glucose 1-phosphate (R02111, EC 2.4.1.1). Catalysed by glycogen phosphorylase: BcFMB_02730; 4-alpha-glucanotransferase: BcFMB_02095, BcFMB_04285; pullulanase: BcFMB_02070, BcFMB_06710.
Step 2: D-Glucose 1-phosphate <=> D-Glucose 6-phosphate (R08639, EC 5.4.2.2). Catalysed by phosphoglucomutase: BcFMB_04575.

Reaction sequence 20 (genes listed for only part of it):
Step 1: Acetyl-CoA + Oxaloacetate <=> Citrate. Reaction R00351 (BcFMB_05075), as in step 1 of reaction sequence 6.
Step 2: Citrate <=> Isocitrate. Reaction R01325 (BcFMB_08675), as in step 2 of reaction sequence 6. Then: Reaction R01900 (BcFMB_08675), as in step 2 of reaction sequence 6. Alternatively: Reaction R01324 (BcFMB_08675), as in step 2 of reaction sequence 6.
Step 3: Isocitrate <=> 2-Oxoglutarate. Reaction R01899 (BcFMB_07570), as in step 3 of reaction sequence 6. Then: Reaction R00268 (BcFMB_07570), as in step 3 of reaction sequence 6. Alternatively: Reaction R00267 (BcFMB_07570), as in step 3 of reaction sequence 6.
Step 4: 2-Oxoglutarate + Enzyme N6-(lipoyl)lysine => [Dihydrolipoyllysine-residue succinyltransferase] S-succinyldihydrolipoyllysine. Reaction R00621 then R03316 or R01700. No gene is listed for this step.
Step 5: [Dihydrolipoyllysine-residue succinyltransferase] S-succinyldihydrolipoyllysine => Succinyl-CoA + Enzyme N6-(dihydrolipoyl)lysine. Reaction R02570. No gene is listed for this step.
Step 6: Enzyme N6-(dihydrolipoyl)lysine <=> Enzyme N6-(lipoyl)lysine. Enzyme N6-(dihydrolipoyl)lysine + NAD+ <=> Enzyme N6-(lipoyl)lysine + NADH + H+ (R07618, EC 1.8.1.4). Catalysed by dihydrolipoyl dehydrogenase: BcFMB_05900.
Step 7: Succinyl-CoA <=> Succinate. ATP + Succinate + CoA <=> ADP + Orthophosphate + Succinyl-CoA (R00405, EC 6.2.1.5). Catalysed by succinyl-CoA synthetase alpha subunit: BcFMB_07320; succinyl-CoA synthetase beta subunit: BcFMB_07315.
Step 8: Succinate <=> Fumarate. Quinone + Succinate <=> Hydroquinone + Fumarate (R02164, EC 1.3.5.1). Catalysed by succinate dehydrogenase flavoprotein subunit: BcFMB_08290; succinate dehydrogenase iron-sulfur subunit: BcFMB_08295.
Step 9: Fumarate <=> (S)-Malate. Reaction R01082. No gene is listed for this step.
Step 10: (S)-Malate <=> Oxaloacetate. Reaction R00342 or R00361. No gene is listed for this step.

Reaction sequence 21 (genes listed for only part of it):
Step 1: CO2 + D-Ribulose 1,5-bisphosphate <=> 3-Phospho-D-glycerate. Reaction R00024. No gene is listed for this step.
Step 2: 3-Phospho-D-glycerate <=> 3-Phospho-D-glyceroyl phosphate. Reaction R01512 (BcFMB_07100), as in step 3 of reaction sequence 8.
Step 3: 3-Phospho-D-glyceroyl phosphate <=> D-Glyceraldehyde 3-phosphate. Reaction R01061 (BcFMB_08870), as in step 2 of reaction sequence 8.
Step 4: D-Glyceraldehyde 3-phosphate <=> Glycerone phosphate. Reaction R01015 (BcFMB_07105), as in step 1 of reaction sequence 8.
Step 5: D-Glyceraldehyde 3-phosphate + Glycerone phosphate <=> D-Fructose 1,6-bisphosphate. D-Fructose 1,6-bisphosphate <=> Glycerone phosphate + D-Glyceraldehyde 3-phosphate (R01068, EC 4.1.2.13). Catalysed by fructose-bisphosphate aldolase, class II: BcFMB_03010.
Step 6: D-Fructose 1,6-bisphosphate <=> D-Fructose 6-phosphate. Reaction R00762. No gene is listed for this step.
Step 7: D-Fructose 6-phosphate + D-Glyceraldehyde 3-phosphate <=> D-Erythrose 4-phosphate + D-Xylulose 5-phosphate. Reaction R01067 (BcFMB_07150), as in step 8 of reaction sequence 2.
Step 8: D-Erythrose 4-phosphate + Glycerone phosphate <=> Sedoheptulose 1,7-bisphosphate. Sedoheptulose 1,7-bisphosphate <=> Glycerone phosphate + D-Erythrose 4-phosphate (R01829, EC 4.1.2.13). Catalysed by fructose-bisphosphate aldolase, class II: BcFMB_03010.
Step 9: From the product of step 7: D-Erythrose 4-phosphate + D-Fructose 6-phosphate <=> Sedoheptulose 7-phosphate + D-Glyceraldehyde 3-phosphate. Reaction R08575 (BcFMB_07145), as in step 7 of reaction sequence 2.
Step 10: From the product of step 8: Sedoheptulose 1,7-bisphosphate <=> Sedoheptulose 7-phosphate. Reaction R01845. No gene is listed for this step.
Step 11: Sedoheptulose 7-phosphate + D-Glyceraldehyde 3-phosphate <=> D-Ribose 5-phosphate + D-Xylulose 5-phosphate. Reaction R01641 (BcFMB_07150), as in step 6 of reaction sequence 2.
Step 12: D-Ribose 5-phosphate <=> D-Ribulose 5-phosphate. Reaction R01056 (BcFMB_04570), as in step 5 of reaction sequence 2.
Step 13: From the product of step 11: D-Xylulose 5-phosphate <=> D-Ribulose 5-phosphate. Reaction R01529 (BcFMB_07445), as in step 4 of reaction sequence 2.
Step 14: D-Ribulose 5-phosphate <=> D-Ribulose 1,5-bisphosphate. Reaction R01523. No gene is listed for this step.

Reaction sequence 22 (genes listed for only part of it):
Step 1: 5-Phospho-alpha-D-ribose 1-diphosphate <=> 1-(5-Phospho-D-ribosyl)-ATP. 1-(5-Phospho-D-ribosyl)-ATP + Diphosphate <=> ATP + 5-Phospho-alpha-D-ribose 1-diphosphate (R01071, EC 2.4.2.17). Catalysed by ATP phosphoribosyltransferase: BcFMB_07435.
Step 2: 1-(5-Phospho-D-ribosyl)-ATP <=> Phosphoribosyl-AMP. 1-(5-Phospho-D-ribosyl)-ATP + H2O <=> Phosphoribosyl-AMP + Diphosphate (R04035, EC 3.6.1.31). Catalysed by phosphoribosyl-ATP pyrophosphohydrolase: BcFMB_07440.
Step 3: Phosphoribosyl-AMP <=> 5-(5-Phospho-D-ribosylaminoformimino)-1-(5-phosphoribosyl)-imidazole-4-carboxamide. Phosphoribosyl-AMP + H2O <=> 5-(5-Phospho-D-ribosylaminoformimino)-1-(5-phosphoribosyl)-imidazole-4-carboxamide (R04037, EC 3.5.4.19). Catalysed by phosphoribosyl-AMP cyclohydrolase: BcFMB_07485.
Step 4: 5-(5-Phospho-D-ribosylaminoformimino)-1-(5-phosphoribosyl)-imidazole-4-carboxamide <=> N-(5'-Phospho-D-1'-ribulosylformimino)-5-amino-1-(5''-phospho-D-ribosyl)-4-imidazolecarboxamide (R04640, EC 5.3.1.16). Catalysed by phosphoribosyl isomerase A: BcFMB_00235.
Step 5: N-(5'-Phospho-D-1'-ribulosylformimino)-5-amino-1-(5''-phospho-D-ribosyl)-4-imidazolecarboxamide <=> D-erythro-1-(Imidazol-4-yl)glycerol 3-phosphate. N-(5'-Phospho-D-1'-ribulosylformimino)-5-amino-1-(5''-phospho-D-ribosyl)-4-imidazolecarboxamide + L-Glutamine <=> D-erythro-1-(Imidazol-4-yl)glycerol 3-phosphate + 1-(5'-Phosphoribosyl)-5-amino-4-imidazolecarboxamide + L-Glutamate (R04558, EC 4.3.2.10). Catalysed by imidazole glycerol-phosphate synthase subunit HisF: BcFMB_07490; imidazole glycerol-phosphate synthase subunit HisH: BcFMB_00240.
Step 6: D-erythro-1-(Imidazol-4-yl)glycerol 3-phosphate <=> 3-(Imidazol-4-yl)-2-oxopropyl phosphate. D-erythro-1-(Imidazol-4-yl)glycerol 3-phosphate <=> 3-(Imidazol-4-yl)-2-oxopropyl phosphate + H2O (R03457, EC 4.2.1.19). Catalysed by imidazoleglycerol-phosphate dehydratase: BcFMB_00250.
Step 7: 3-(Imidazol-4-yl)-2-oxopropyl phosphate <=> L-Histidinol phosphate. L-Histidinol phosphate + 2-Oxoglutarate <=> 3-(Imidazol-4-yl)-2-oxopropyl phosphate + L-Glutamate (R03243, EC 2.6.1.9). Catalysed by histidinol-phosphate aminotransferase: BcFMB_00255.
Step 8: L-Histidinol phosphate <=> L-Histidinol. Reaction R03013. No gene is listed for this step.
Step 9: L-Histidinol <=> L-Histidinal. L-Histidinol + NAD+ <=> L-Histidinal + NADH + H+ (R03012, EC 1.1.1.23). Catalysed by histidinol dehydrogenase: BcFMB_00260.
Step 10: L-Histidinal <=> L-Histidine. L-Histidinal + H2O + NAD+ <=> L-Histidine + NADH + H+ (R01163, EC 1.1.1.23). Catalysed by histidinol dehydrogenase: BcFMB_00260.

Reaction sequence 23 (genes listed for only part of it):
Step 1: L-Aspartate <=> 4-Phospho-L-aspartate. Reaction R00480. No gene is listed for this step.
Step 2: 4-Phospho-L-aspartate <=> L-Aspartate 4-semialdehyde. L-Aspartate 4-semialdehyde + Orthophosphate + NADP+ <=> 4-Phospho-L-aspartate + NADPH + H+ (R02291, EC 1.2.1.11). Catalysed by aspartate-semialdehyde dehydrogenase: BcFMB_03410.
Step 3: L-Aspartate 4-semialdehyde <=> (2S,4S)-4-Hydroxy-2,3,4,5-tetrahydrodipicolinate. L-Aspartate 4-semialdehyde + Pyruvate <=> (2S,4S)-4-Hydroxy-2,3,4,5-tetrahydrodipicolinate + H2O (R10147, EC 4.3.3.7). Catalysed by 4-hydroxy-tetrahydrodipicolinate synthase: BcFMB_00795.
Step 4: (2S,4S)-4-Hydroxy-2,3,4,5-tetrahydrodipicolinate <=> 2,3,4,5-Tetrahydrodipicolinate. 2,3,4,5-Tetrahydrodipicolinate + NAD+ + H2O <=> (2S,4S)-4-Hydroxy-2,3,4,5-tetrahydrodipicolinate + NADH + H+ (R04198, EC 1.17.1.8). Catalysed by 4-hydroxy-tetrahydrodipicolinate reductase: BcFMB_00800. Alternatively: 2,3,4,5-Tetrahydrodipicolinate + NADP+ + H2O <=> (2S,4S)-4-Hydroxy-2,3,4,5-tetrahydrodipicolinate + NADPH + H+ (R04199, EC 1.17.1.8). Catalysed by 4-hydroxy-tetrahydrodipicolinate reductase: BcFMB_00800.
Step 5: 2,3,4,5-Tetrahydrodipicolinate <=> N-Succinyl-2-L-amino-6-oxoheptanedioate. Succinyl-CoA + 2,3,4,5-Tetrahydrodipicolinate + H2O <=> CoA + N-Succinyl-2-L-amino-6-oxoheptanedioate (R04365, EC 2.3.1.117). Catalysed by 2,3,4,5-tetrahydropyridine-2,6-dicarboxylate N-succinyltransferase: BcFMB_05085.
Step 6: N-Succinyl-2-L-amino-6-oxoheptanedioate <=> N-Succinyl-LL-2,6-diaminoheptanedioate. N-Succinyl-LL-2,6-diaminoheptanedioate + 2-Oxoglutarate <=> N-Succinyl-2-L-amino-6-oxoheptanedioate + L-Glutamate (R04475, EC 2.6.1.17). Catalysed by acetylornithine/N-succinyldiaminopimelate aminotransferase: BcFMB_05985.
Step 7: N-Succinyl-LL-2,6-diaminoheptanedioate <=> LL-2,6-Diaminoheptanedioate. N-Succinyl-LL-2,6-diaminoheptanedioate + H2O <=> Succinate + LL-2,6-Diaminoheptanedioate (R02734, EC 3.5.1.18). Catalysed by succinyl-diaminopimelate desuccinylase: BcFMB_03840.
Step 8: LL-2,6-Diaminoheptanedioate <=> meso-2,6-Diaminoheptanedioate (R02735, EC 5.1.1.7). Catalysed by diaminopimelate epimerase: BcFMB_00435.
Step 9: meso-2,6-Diaminoheptanedioate <=> L-Lysine. meso-2,6-Diaminoheptanedioate <=> L-Lysine + CO2 (R00451, EC 4.1.1.20). Catalysed by diaminopimelate decarboxylase: BcFMB_01250.

Reaction sequence 24 (genes listed for only part of it):
Step 1: L-Aspartate <=> 4-Phospho-L-aspartate. Reaction R00480. No gene is listed for this step.
Step 2: 4-Phospho-L-aspartate <=> L-Aspartate 4-semialdehyde. Reaction R02291 (BcFMB_03410), as in step 2 of reaction sequence 23.
Step 3: L-Aspartate 4-semialdehyde <=> L-Homoserine. L-Homoserine + NAD+ <=> L-Aspartate 4-semialdehyde + NADH + H+ (R01773, EC 1.1.1.3). Catalysed by homoserine dehydrogenase: BcFMB_01245. Alternatively: L-Homoserine + NADP+ <=> L-Aspartate 4-semialdehyde + NADPH + H+ (R01775, EC 1.1.1.3). Catalysed by homoserine dehydrogenase: BcFMB_01245.
Step 4: L-Homoserine <=> O-Succinyl-L-homoserine. Succinyl-CoA + L-Homoserine <=> CoA + O-Succinyl-L-homoserine (R01777, EC 2.3.1.46). Catalysed by homoserine O-succinyltransferase/O-acetyltransferase: BcFMB_01350.
Step 5: O-Succinyl-L-homoserine <=> L-Cystathionine. O-Succinyl-L-homoserine + L-Cysteine <=> L-Cystathionine + Succinate (R03260, EC 2.5.1.48). Catalysed by cystathionine gamma-synthase: BcFMB_05195.
Step 6: From the product of step 3: L-Homoserine <=> O-Phospho-L-homoserine. ATP + L-Homoserine <=> ADP + O-Phospho-L-homoserine (R01771, EC 2.7.1.39). Catalysed by homoserine kinase: BcFMB_01240.
Step 7: O-Phospho-L-homoserine <=> L-Cystathionine. Reaction R13363. No gene is listed for this step.
Step 8: L-Cystathionine <=> L-Homocysteine. L-Cystathionine + H2O <=> L-Homocysteine + Ammonia + Pyruvate (R01286, EC 4.4.1.13). Catalysed by cysteine-S-conjugate beta-lyase: BcFMB_06585, BcFMB_08315.
Step 9: L-Homocysteine <=> L-Methionine. 5-Methyltetrahydropteroyltri-L-glutamate + L-Homocysteine <=> Tetrahydropteroyltri-L-glutamate + L-Methionine (R04405, EC 2.1.1.14). Catalysed by 5-methyltetrahydropteroyltriglutamate--homocysteine methyltransferase: BcFMB_06900.

Reaction sequence 25 (genes listed for only part of it):
Step 1: D-Glyceraldehyde 3-phosphate + Pyruvate <=> 1-Deoxy-D-xylulose 5-phosphate. Pyruvate + D-Glyceraldehyde 3-phosphate <=> 1-Deoxy-D-xylulose 5-phosphate + CO2 (R05636, EC 2.2.1.7). Catalysed by 1-deoxy-D-xylulose-5-phosphate synthase: BcFMB_05330.
Step 2: 1-Deoxy-D-xylulose 5-phosphate <=> 2-C-Methyl-D-erythritol 4-phosphate. 2-C-Methyl-D-erythritol 4-phosphate + NADP+ <=> 1-Deoxy-D-xylulose 5-phosphate + NADPH + H+ (R05688, EC 1.1.1.267). Catalysed by 1-deoxy-D-xylulose-5-phosphate reductoisomerase: BcFMB_00375.
Step 3: 2-C-Methyl-D-erythritol 4-phosphate <=> 4-(Cytidine 5'-diphospho)-2-C-methyl-D-erythritol. 2-C-Methyl-D-erythritol 4-phosphate + CTP <=> 4-(Cytidine 5'-diphospho)-2-C-methyl-D-erythritol + Diphosphate (R05633, EC 2.7.7.60). Catalysed by 2-C-methyl-D-erythritol 4-phosphate cytidylyltransferase: BcFMB_04055.
Step 4: 4-(Cytidine 5'-diphospho)-2-C-methyl-D-erythritol <=> 2-Phospho-4-(cytidine 5'-diphospho)-2-C-methyl-D-erythritol. 4-(Cytidine 5'-diphospho)-2-C-methyl-D-erythritol + ATP <=> 2-Phospho-4-(cytidine 5'-diphospho)-2-C-methyl-D-erythritol + ADP (R05634, EC 2.7.1.148). Catalysed by 4-diphosphocytidyl-2-C-methyl-D-erythritol kinase: BcFMB_02330.
Step 5: 2-Phospho-4-(cytidine 5'-diphospho)-2-C-methyl-D-erythritol <=> 2-C-Methyl-D-erythritol 2,4-cyclodiphosphate. 2-Phospho-4-(cytidine 5'-diphospho)-2-C-methyl-D-erythritol <=> 2-C-Methyl-D-erythritol 2,4-cyclodiphosphate + CMP (R05637, EC 4.6.1.12). Catalysed by 2-C-methyl-D-erythritol 2,4-cyclodiphosphate synthase: BcFMB_07920.
Step 6: 2-C-Methyl-D-erythritol 2,4-cyclodiphosphate <=> 1-Hydroxy-2-methyl-2-butenyl 4-diphosphate. 2-C-Methyl-D-erythritol 2,4-cyclodiphosphate + 2 Reduced ferredoxin <=> 1-Hydroxy-2-methyl-2-butenyl 4-diphosphate + H2O + 2 Oxidized ferredoxin (R08689, EC 1.17.7.1). Catalysed by (E)-4-hydroxy-3-methylbut-2-enyl-diphosphate synthase: BcFMB_00370. Alternatively: 1-Hydroxy-2-methyl-2-butenyl 4-diphosphate + H2O + Oxidized flavodoxin <=> 2-C-Methyl-D-erythritol 2,4-cyclodiphosphate + Reduced flavodoxin (R10859, EC 1.17.7.3). Catalysed by (E)-4-hydroxy-3-methylbut-2-enyl-diphosphate synthase: BcFMB_00370.
Step 7: 1-Hydroxy-2-methyl-2-butenyl 4-diphosphate <=> Isopentenyl diphosphate. 1-Hydroxy-2-methyl-2-butenyl 4-diphosphate + 2 Reduced ferredoxin + 2 H+ <=> Isopentenyl diphosphate + 2 Oxidized ferredoxin + H2O (R05884, EC 1.17.7.4). Catalysed by 4-hydroxy-3-methylbut-2-en-1-yl diphosphate reductase: BcFMB_08880.
Step 8: Isopentenyl diphosphate <=> Dimethylallyl diphosphate. Reaction R01123. No gene is listed for this step.

Reaction sequence 26 (genes listed for only part of it):
Step 1: Phosphoenolpyruvate + D-Erythrose 4-phosphate <=> 2-Dehydro-3-deoxy-D-arabino-heptonate 7-phosphate. Phosphoenolpyruvate + D-Erythrose 4-phosphate + H2O <=> 2-Dehydro-3-deoxy-D-arabino-heptonate 7-phosphate + Orthophosphate (R01826, EC 2.5.1.54). Catalysed by 3-deoxy-7-phosphoheptulonate synthase: BcFMB_04080, BcFMB_04090.
Step 2: 2-Dehydro-3-deoxy-D-arabino-heptonate 7-phosphate <=> 3-Dehydroquinate. 2-Dehydro-3-deoxy-D-arabino-heptonate 7-phosphate <=> 3-Dehydroquinate + Orthophosphate (R03083, EC 4.2.3.4). Catalysed by shikimate kinase / 3-dehydroquinate synthase: BcFMB_06675.
Step 3: 3-Dehydroquinate <=> 3-Dehydroshikimate. 3-Dehydroquinate <=> 3-Dehydroshikimate + H2O (R03084, EC 4.2.1.10). Catalysed by 3-dehydroquinate dehydratase II: BcFMB_06680.
Step 4: 3-Dehydroshikimate <=> Shikimate. Reaction R02413. No gene is listed for this step.
Step 5: Shikimate <=> Shikimate 3-phosphate. ATP + Shikimate <=> ADP + Shikimate 3-phosphate (R02412, EC 2.7.1.71). Catalysed by shikimate kinase / 3-dehydroquinate synthase: BcFMB_06675.
Step 6: Shikimate 3-phosphate <=> 5-O-(1-Carboxyvinyl)-3-phosphoshikimate. Phosphoenolpyruvate + Shikimate 3-phosphate <=> Orthophosphate + 5-O-(1-Carboxyvinyl)-3-phosphoshikimate (R03460, EC 2.5.1.19). Catalysed by 3-phosphoshikimate 1-carboxyvinyltransferase: BcFMB_06530.
Step 7: 5-O-(1-Carboxyvinyl)-3-phosphoshikimate <=> Chorismate. 5-O-(1-Carboxyvinyl)-3-phosphoshikimate <=> Chorismate + Orthophosphate (R01714, EC 4.2.3.5). Catalysed by chorismate synthase: BcFMB_06670.

Reaction sequence 27 (genes listed for only part of it):
Step 1: IMP <=> Xanthosine 5'-phosphate. IMP + NAD+ + H2O <=> Xanthosine 5'-phosphate + NADH + H+ (R01130, EC 1.1.1.205). Catalysed by IMP dehydrogenase: BcFMB_05020, BcFMB_07565.
Step 2: Xanthosine 5'-phosphate <=> GMP. ATP + Xanthosine 5'-phosphate + Ammonia <=> AMP + Diphosphate + GMP (R01230, EC 6.3.5.2). Catalysed by GMP synthase (glutamine-hydrolysing): BcFMB_06550. Alternatively: ATP + Xanthosine 5'-phosphate + L-Glutamine + H2O <=> AMP + Diphosphate + GMP + L-Glutamate (R01231, EC 6.3.5.2). Catalysed by GMP synthase (glutamine-hydrolysing): BcFMB_06550.
Step 3: GMP <=> GDP. ATP + GMP <=> ADP + GDP (R00332, EC 2.7.4.8). Catalysed by guanylate kinase: BcFMB_05540.
Step 4: GDP <=> GTP. Reaction R00330. No gene is listed for this step.

Reaction sequence 28 (genes listed for only part of it):
Step 1: ADP <=> dADP. dADP + Thioredoxin disulfide + H2O <=> Thioredoxin + ADP (R02017, EC 1.17.4.1). Catalysed by ribonucleoside-diphosphate reductase alpha chain: BcFMB_04005; ribonucleoside-diphosphate reductase beta chain: BcFMB_04000.
Step 2: dADP <=> dATP. Reaction R01137. No gene is listed for this step.
Step 3: New starting compound: GDP <=> dGDP. dGDP + Thioredoxin disulfide + H2O <=> GDP + Thioredoxin (R02019, EC 1.17.4.1). Catalysed by ribonucleoside-diphosphate reductase alpha chain: BcFMB_04005; ribonucleoside-diphosphate reductase beta chain: BcFMB_04000.
Step 4: dGDP <=> dGTP. Reaction R01857. No gene is listed for this step.
Step 5: New starting compound: CDP <=> dCDP. dCDP + Thioredoxin disulfide + H2O <=> Thioredoxin + CDP (R02024, EC 1.17.4.1). Catalysed by ribonucleoside-diphosphate reductase alpha chain: BcFMB_04005; ribonucleoside-diphosphate reductase beta chain: BcFMB_04000.
Step 6: dCDP <=> dCTP. Reaction R02326. No gene is listed for this step.
Step 7: New starting compound: UDP <=> dUDP. dUDP + Thioredoxin disulfide + H2O <=> Thioredoxin + UDP (R02018, EC 1.17.4.1). Catalysed by ribonucleoside-diphosphate reductase alpha chain: BcFMB_04005; ribonucleoside-diphosphate reductase beta chain: BcFMB_04000.
Step 8: dUDP <=> dUTP. Reaction R02331. No gene is listed for this step.

Reaction sequence 29:
Step 1: Acetyl-CoA <=> Malonyl-CoA. ATP + Acetyl-CoA + HCO3- <=> ADP + Orthophosphate + Malonyl-CoA (R00742, EC 6.4.1.2). Catalysed by acetyl-CoA/propionyl-CoA/long-chain acyl-CoA carboxylase, biotin carboxylase, biotin carboxyl carrier protein: BcFMB_03950.
Step 2: Malonyl-CoA <=> Malonyl-[acyl-carrier protein]. Malonyl-CoA + Acyl-carrier protein <=> CoA + Malonyl-[acyl-carrier protein] (R01626, EC 2.3.1.-). Catalysed by fatty acid synthase, bacteria type: BcFMB_03960.
Step 3: From the substrate of step 1: Acetyl-CoA <=> Acetyl-[acyl-carrier protein]. Acetyl-CoA + Acyl-carrier protein <=> CoA + Acetyl-[acyl-carrier protein] (R01624, EC 2.3.1.-). Catalysed by fatty acid synthase, bacteria type: BcFMB_03960.
Step 4: Acetyl-[acyl-carrier protein] + Malonyl-[acyl-carrier protein] <=> Acetoacetyl-[acp]. Reaction R04355 (BcFMB_03960), as in step 1 of reaction sequence 1.

Reaction sequence 30 (genes listed for only part of it):
Step 1: UDP <=> dUDP. Reaction R02018 (BcFMB_04005, BcFMB_04000), as in step 7 of reaction sequence 28.
Step 2: dUDP <=> dUTP. Reaction R02331. No gene is listed for this step.
Step 3: dUTP <=> dUMP. dUTP + H2O <=> dUMP + Diphosphate (R02100, EC 3.6.1.23). Catalysed by dUTP diphosphatase: BcFMB_08435.
Step 4: dUMP <=> dTMP. dUMP + 5,10-Methylenetetrahydrofolate <=> Dihydrofolate + dTMP (R02101, EC 2.1.1.45). Catalysed by thymidylate synthase: BcFMB_04775.
Step 5: dTMP <=> dTDP. ATP + dTMP <=> ADP + dTDP (R02094, EC 2.7.4.9). Catalysed by dTMP kinase: BcFMB_03460.
Step 6: dTDP <=> dTTP. Reaction R02093. No gene is listed for this step.

Reaction sequence 31 (genes listed for only part of it):
Step 1: Decaprenol phosphate + UDP-N-acetyl-D-glucosamine <=> GlcNAc-pyrophosphoryldecaprenol. UDP-N-acetyl-D-glucosamine + Decaprenol phosphate <=> UMP + GlcNAc-pyrophosphoryldecaprenol (R12075, EC 2.7.8.35). Catalysed by UDP-GlcNAc:undecaprenyl-phosphate/decaprenyl-phosphate GlcNAc-1-phosphate transferase: BcFMB_05015.
Step 2: GlcNAc-pyrophosphoryldecaprenol + dTDP-L-rhamnose <=> Rhamnosyl-N-acetyl-glucosaminyl-decaprenyl diphosphate. Reaction R12077. No gene is listed for this step.
Step 3: Rhamnosyl-N-acetyl-glucosaminyl-decaprenyl diphosphate + UDP-alpha-D-galactofuranose <=> Glycolipid 3. UDP-alpha-D-galactofuranose + Rhamnosyl-N-acetyl-glucosaminyl-decaprenyl diphosphate <=> UDP + Glycolipid 3 (R12078, EC 2.4.1.287). Catalysed by rhamnopyranosyl-N-acetylglucosaminyl-diphospho-decaprenol beta-1,3/1,4-galactofuranosyltransferase: BcFMB_01715.
Step 4: Glycolipid 3 <=> Glycolipid 4. UDP-alpha-D-galactofuranose + Glycolipid 3 <=> UDP + Glycolipid 4 (R12079, EC 2.4.1.287). Catalysed by rhamnopyranosyl-N-acetylglucosaminyl-diphospho-decaprenol beta-1,3/1,4-galactofuranosyltransferase: BcFMB_01715.
Step 5: Glycolipid 4 <=> Glycolipid 5. UDP-alpha-D-galactofuranose + Glycolipid 4 <=> UDP + Glycolipid 5 (R12080, EC 2.4.1.288). Catalysed by galactofuranosylgalactofuranosylrhamnosyl-N-acetylglucosaminyl-diphospho-decaprenol beta-1,5/1,6-galactofuranosyltransferase: BcFMB_01725.

Reaction sequence 32:
Step 1: Chorismate <=> Prephenate (R01715, EC 5.4.99.5). Catalysed by chorismate mutase: BcFMB_01525; chorismate mutase / prephenate dehydratase: BcFMB_08805.
Step 2: Prephenate <=> Phenylpyruvate. Prephenate <=> Phenylpyruvate + H2O + CO2 (R01373, EC 4.2.1.51). Catalysed by chorismate mutase / prephenate dehydratase: BcFMB_08805.
Step 3: Phenylpyruvate <=> L-Phenylalanine. L-Phenylalanine + 2-Oxoglutarate <=> Phenylpyruvate + L-Glutamate (R00694, EC 2.6.1.1, 2.6.1.9). Catalysed by aspartate aminotransferase: BcFMB_03900; histidinol-phosphate aminotransferase: BcFMB_00255; aspartate aminotransferase: BcFMB_03610.

Reaction sequence 33:
Step 1: Chorismate <=> Prephenate. Reaction R01715 (BcFMB_01525, BcFMB_08805), as in step 1 of reaction sequence 32.
Step 2: Prephenate <=> 3-(4-Hydroxyphenyl)pyruvate. Prephenate + NAD+ <=> 3-(4-Hydroxyphenyl)pyruvate + CO2 + NADH + H+ (R01728, EC 1.3.1.12). Catalysed by prephenate dehydrogenase: BcFMB_08800.
Step 3: 3-(4-Hydroxyphenyl)pyruvate <=> L-Tyrosine. L-Tyrosine + 2-Oxoglutarate <=> 3-(4-Hydroxyphenyl)pyruvate + L-Glutamate (R00734, EC 2.6.1.1, 2.6.1.9). Catalysed by aspartate aminotransferase: BcFMB_03900; histidinol-phosphate aminotransferase: BcFMB_00255; aspartate aminotransferase: BcFMB_03610.

Reaction sequence 34:
Step 1: Dimethylallyl diphosphate + Isopentenyl diphosphate <=> Geranyl diphosphate. Dimethylallyl diphosphate + Isopentenyl diphosphate <=> Diphosphate + Geranyl diphosphate (R01658, EC 2.5.1.1). Catalysed by geranylgeranyl diphosphate synthase, type I: BcFMB_08520.
Step 2: Geranyl diphosphate + Isopentenyl diphosphate <=> trans,trans-Farnesyl diphosphate. Geranyl diphosphate + Isopentenyl diphosphate <=> Diphosphate + trans,trans-Farnesyl diphosphate (R02003, EC 2.5.1.10). Catalysed by geranylgeranyl diphosphate synthase, type I: BcFMB_08520.
Step 3: trans,trans-Farnesyl diphosphate + Isopentenyl diphosphate <=> Geranylgeranyl diphosphate. trans,trans-Farnesyl diphosphate + Isopentenyl diphosphate <=> Diphosphate + Geranylgeranyl diphosphate (R02061, EC 2.5.1.29). Catalysed by geranylgeranyl diphosphate synthase, type I: BcFMB_08520.

Reaction sequence 35 (genes listed for only part of it):
Step 1: IMP <=> N6-(1,2-Dicarboxyethyl)-AMP. GTP + IMP + L-Aspartate <=> GDP + Orthophosphate + N6-(1,2-Dicarboxyethyl)-AMP (R01135, EC 6.3.4.4). Catalysed by adenylosuccinate synthase: BcFMB_03015.
Step 2: N6-(1,2-Dicarboxyethyl)-AMP <=> AMP. N6-(1,2-Dicarboxyethyl)-AMP <=> Fumarate + AMP (R01083, EC 4.3.2.2). Catalysed by adenylosuccinate lyase: BcFMB_05620.
Step 3: AMP <=> ADP. ATP + AMP <=> 2 ADP (R00127, EC 2.7.4.3). Catalysed by adenylate kinase: BcFMB_04460.
Step 4: ADP <=> ATP. Reaction R00331. No gene is listed for this step.

Reaction sequence 36 (genes listed for only part of it):
Step 1: UMP <=> UDP. ATP + UMP <=> ADP + UDP (R00158, EC 2.7.4.22). Catalysed by uridylate kinase: BcFMB_07535.
Step 2: UDP <=> UTP. Reaction R00156. No gene is listed for this step.
Step 3: UTP <=> CTP. ATP + UTP + Ammonia <=> ADP + Orthophosphate + CTP (R00571, EC 6.3.4.2). Catalysed by CTP synthase: BcFMB_06730. Alternatively: ATP + UTP + L-Glutamine + H2O <=> ADP + Orthophosphate + CTP + L-Glutamate (R00573, EC 6.3.4.2). Catalysed by CTP synthase: BcFMB_06730.
Step 4: CTP <=> CDP. Reaction R00570. No gene is listed for this step.

Reaction sequence 37 (genes listed for only part of it):
Step 1: Tetrahydrofolate <=> 5,10-Methylenetetrahydrofolate. Reaction R00945. No gene is listed for this step.
Step 2: 5,10-Methylenetetrahydrofolate <=> 5,10-Methenyltetrahydrofolate. 5,10-Methylenetetrahydrofolate + NADP+ <=> 5,10-Methenyltetrahydrofolate + NADPH (R01220, EC 1.5.1.5). Catalysed by methylenetetrahydrofolate dehydrogenase (NADP+) / methenyltetrahydrofolate cyclohydrolase: BcFMB_07900.
Step 3: 5,10-Methenyltetrahydrofolate <=> 10-Formyltetrahydrofolate. 5,10-Methenyltetrahydrofolate + H2O <=> 10-Formyltetrahydrofolate + H+ (R01655, EC 3.5.4.9). Catalysed by methylenetetrahydrofolate dehydrogenase (NADP+) / methenyltetrahydrofolate cyclohydrolase: BcFMB_07900.
Step 4: 10-Formyltetrahydrofolate <=> Tetrahydrofolate. Tetrahydrofolate + Formate + ATP <=> ADP + Orthophosphate + 10-Formyltetrahydrofolate (R00943, EC 6.3.4.3). Catalysed by formate--tetrahydrofolate ligase: BcFMB_03480.

Reaction sequence 38 (genes listed for only part of it):
Step 1: Pantothenate <=> D-4'-Phosphopantothenate. ATP + Pantothenate <=> ADP + D-4'-Phosphopantothenate (R03018, EC 2.7.1.33). Catalysed by type III pantothenate kinase: BcFMB_05160.
Step 2: D-4'-Phosphopantothenate <=> (R)-4'-Phosphopantothenoyl-L-cysteine. Reaction R04230 or R04231. No gene is listed for this step.
Step 3: (R)-4'-Phosphopantothenoyl-L-cysteine <=> Pantetheine 4'-phosphate. Reaction R03269. No gene is listed for this step.
Step 4: Pantetheine 4'-phosphate <=> Dephospho-CoA. ATP + Pantetheine 4'-phosphate <=> Diphosphate + Dephospho-CoA (R03035, EC 2.7.7.3). Catalysed by pantetheine-phosphate adenylyltransferase: BcFMB_03735.
Step 5: Dephospho-CoA <=> CoA. ATP + Dephospho-CoA <=> ADP + CoA (R00130, EC 2.7.1.24). Catalysed by dephospho-CoA kinase: BcFMB_07890.

Reaction sequence 39 (genes listed for only part of it):
Step 1: Pyruvate <=> (R)-2-Methylmalate. Reaction R07399. No gene is listed for this step.
Step 2: (R)-2-Methylmalate <=> 2-Methylmaleate. (R)-2-Methylmalate <=> 2-Methylmaleate + H2O (R03896, EC 4.2.1.35). Catalysed by 3-isopropylmalate/(R)-2-methylmalate dehydratase large subunit: BcFMB_03540; 3-isopropylmalate/(R)-2-methylmalate dehydratase small subunit: BcFMB_03545.
Step 3: 2-Methylmaleate <=> D-erythro-3-Methylmalate. 2-Methylmaleate + H2O <=> D-erythro-3-Methylmalate (R03898, EC 4.2.1.35). Catalysed by 3-isopropylmalate/(R)-2-methylmalate dehydratase large subunit: BcFMB_03540; 3-isopropylmalate/(R)-2-methylmalate dehydratase small subunit: BcFMB_03545.
Step 4: D-erythro-3-Methylmalate <=> 2-Oxobutanoate. 2-Oxobutanoate + CO2 + NADH + H+ <=> D-erythro-3-Methylmalate + NAD+ (R00994, EC 1.1.1.85). Catalysed by 3-isopropylmalate dehydrogenase: BcFMB_00955.

Reaction sequence 40 (genes listed for only part of it):
Step 1: L-Methionine <=> S-Adenosyl-L-methionine. Orthophosphate + Diphosphate + S-Adenosyl-L-methionine <=> ATP + L-Methionine + H2O (R00177, EC 2.5.1.6). Catalysed by S-adenosylmethionine synthetase: BcFMB_05555.
Step 2: S-Adenosyl-L-methionine <=> S-Adenosyl-L-homocysteine. Reaction R10404. No gene is listed for this step.
Step 3: S-Adenosyl-L-homocysteine <=> S-Ribosyl-L-homocysteine. S-Adenosyl-L-homocysteine + H2O <=> S-Ribosyl-L-homocysteine + Adenine (R00194, EC 3.2.2.9). Catalysed by adenosylhomocysteine nucleosidase: BcFMB_04095.
Step 4: S-Ribosyl-L-homocysteine <=> L-Homocysteine. S-Ribosyl-L-homocysteine <=> (S)-4,5-Dihydroxypentane-2,3-dione + L-Homocysteine (R01291, EC 4.4.1.21). Catalysed by S-ribosylhomocysteine lyase: BcFMB_05290.
Step 5: L-Homocysteine <=> L-Cystathionine. Reaction R10305. No gene is listed for this step.

This pathway is Metabolic pathways - Bifidobacterium choerinum.
KEGG pathway bcho01100
